Propanoate metabolism in an organism or community that the file does not name
Subsystem of SRR9205931.asm1 (Gibbons-Lab/2021_microbiome_course_data), a genome-scale metabolic model of an organism or community that the file does not name. It holds 5 reactions and 3 genes.
The model file names no subsystems; reactions are grouped by the subsystem or pathway that their identifiers have in BiGG, VMH, KEGG or MetaCyc, so a group may be only a fragment of its pathway.

- ATP + CoA + Propionate (n-C3:0) -> AMP + Propanoyl-CoA + Diphosphate in the cytosol. Acetyl-CoA synthase (propionate) (EC 6.2.1.17), encoded by k141_34_8.
- CoA + Propionyladenylate <-> AMP + Propanoyl-CoA in the cytosol. PACPT_1, encoded by k141_34_8.
- ATP + Bicarbonate + Propanoyl-CoA -> ADP + H+ + (S)-Methylmalonyl-CoA + Phosphate in the cytosol. Propionyl-CoA carboxylase (EC 6.4.1.3), encoded by k141_43_45 or k141_68_162.
- ATP + Propionate (n-C3:0) <-> Propionyladenylate + Diphosphate in the cytosol. APAT_1, encoded by k141_34_8.
- CoA + (S)-Methylmalonate semialdehyde + NAD+ -> CO2 + NADH + Propanoyl-CoA in the cytosol. (S)-Methylmalonate semialdehyde:NAD+ oxidoreductase (CoA-propanoylating) (EC 1.2.1.27), no gene assigned.